AGORA 1.03 Corynebacterium glucuronolyticum ATCC 51867: genome-scale metabolic model of Corynebacterium glucuronolyticum ATCC 51867
AGORA reconstructs the metabolism of human gut microbes semi-automatically (Magnusdottir et al. 2017, PMID 27893703).

The model has 1237 reactions, 1109 metabolites and 717 genes. Metabolites by compartment: cytosol 981, extracellular space 128.

Subsystems (reactions, genes):
- Transport, extracellular: 144, 79
- Glycerophospholipid metabolism: 142, 18
- Exchange/demand reaction: 137, 100
- Fatty acid synthesis: 113, 6
- Nucleotide interconversion: 65, 33
- Cell wall biosynthesis: 56, 20
- Vitamin B12 metabolism: 32, 28
- Folate metabolism: 30, 19
- Valine, leucine, and isoleucine metabolism: 27, 18
- Glycolysis/gluconeogenesis: 23, 25
- Pentose phosphate pathway: 20, 24
- Methionine and cysteine metabolism: 19, 16
- Arginine and proline metabolism: 18, 22
- Citric acid cycle: 18, 15
- Peptide metabolism: 18, 5
- Terpenoid backbone biosynthesis: 18, 9
- Vitamin B2 metabolism: 15, 12
- Glycine, serine, alanine, and threonine metabolism: 15, 20
- Histidine metabolism: 15, 19
- NAD metabolism: 15, 12
- Starch and sucrose metabolism: 14, 10
- Aminosugar metabolism: 13, 12
- Purine synthesis: 12, 13
- Pyrimidine synthesis: 12, 15
- Ubiquinone and other terpenoid-quinone biosynthesis: 12, 8
- Lysine metabolism: 11, 10
- CoA synthesis: 11, 9
- Propanoate metabolism: 11, 15
- Pyruvate metabolism: 11, 14
- Phenylalanine metabolism: 11, 14
- Heme synthesis: 10, 10
- Purine catabolism: 9, 10
- Pentose and glucuronate interconversions: 9, 11
- Alanine and aspartate metabolism: 9, 9
- Tryptophan metabolism: 9, 9
- Reactions with no subsystem: 9, 28
- Fructose and mannose metabolism: 9, 11
- Vitamin B6 metabolism: 8, 8
- Thiamine metabolism: 8, 9
- Pyrimidine catabolism: 8, 6
- Tyrosine metabolism: 6, 7
- Urea cycle: 6, 5
- Biotin metabolism: 6, 6
- Sulfur metabolism: 6, 8
- Glutamate metabolism: 5, 6
- Butanoate metabolism: 5, 7
- Oxidative phosphorylation: 5, 7
- Galactose metabolism: 5, 6
- Nucleotide salvage pathway: 4, 6
- Cholesterol metabolism: 3, 2
- Miscellaneous: 3, 2
- Inositol phosphate metabolism: 3, 1
- ROS detoxification: 3, 4
- Unassigned: 3, 2
- beta-Alanine metabolism: 2, 2
- Fatty acid oxidation: 2, 1
- Glyoxylate and dicarboxylate metabolism: 2, 3
- Nucleotide sugar metabolism: 2, 2
- tRNA Charging: 2, 2
- Squalene and cholesterol synthesis: 2, 3
- Lipopolysaccharide biosynthesis: 2, 2
- Benzoate degradation: 2, 2
- Aminobenzoate degradation: 1, 2
- Methane metabolism: 1, 1
- Glutathione metabolism: 1, 5
- Ascorbate and aldarate metabolism: 1, 1
- Tetrahydrobiopterin metabolism: 1, 1
- O-Glycan degradation: 1, 1
- Aminophosphonate metabolism: 1, 1
- Plant polysaccharide degradation: 1, 2
- Bile acid synthesis: 1, 1
- Lipoate metabolism: 1, 1
- Others: 1, 1
- CoA catabolism: 1, 1

Biomass reaction biomass226: 0.0079397 10-Formyltetrahydrofolate + 0.0079397 2-Demethylmenaquinone 8 + 0.0079397 5-Methyltetrahydrofolate + 0.0079397 acyl carrier protein + 0.0018061 Peptidoglycan polymer (n subunits) + 0.0079397 Adenosylcobalamin + 0.0018061 Anteisoheptadecanoyllipoteichoic acid (n=24), linked, unsubstituted + 0.0018061 Anteisoheptadecanoyllipoteichoic acid (n=24), linked, N-acetyl-D-glucosamine + 0.0018061 Anteisoheptadecanoyllipoteichoic acid (n=24), linked, D-alanine substituted + 0.0018061 Anteisoheptadecanoyllipoteichoic acid (n=24), linked, glucose substituted + 0.26756 L-alanine + 0.0079397 S-Adenosyl-L-methionine + 0.1934 L-argininium(1+) + 0.14833 L-asparagine + 0.14833 L-aspartate(1-) + 41.2914 ATP + 0.0079397 calcium(2+) + 0.0079397 Chloride + 0.0085871 cardiolipin (tetraoctadecanoyl, n-C18:0) + 0.0085871 cardiolipin (14-methyl-hexadecanoyl, anteiso-C17) + 0.0085871 cardiolipin (15-methyl-hexadecanoyl, iso-C17) + 0.0079397 Coenzyme A + 0.0079397 Co2+ + 0.026124 CTP + 0.0079397 Cu2+ + 0.056954 L-cysteine + 0.011111 dATP + 0.01576 dCTP + 0.01576 dGTP + DNA replication + 0.011111 dTTP + 0.0079397 Flavin adenine dinucleotide oxidized + 0.0079397 Fe2+ + 0.0079397 Fe3+ + 0.26101 L-glutamine + 0.26101 L-glutamate(1-) + 0.40933 Glycine + 0.0018061 glycerol teichoic acid (n=45), linked, unsubstituted + 0.0018061 glycerol teichoic acid (n=45), linked, D-ala substituted + 0.0018061 glycerol teichoic acid (n=45), linked, glucose substituted + 0.0079397 Reduced glutathione + 0.042403 GTP + 41.257 proton + 0.081948 L-histidine + 0.0018061 Isoheptadecanoyllipoteichoic acid (n=24), linked, unsubstituted + 0.0018061 Isoheptadecanoyllipoteichoic acid (n=24), linked, N-acetyl-D-glucosamine + 0.0018061 Isoheptadecanoyllipoteichoic acid (n=24), linked, D-alanine substituted + 0.0018061 Isoheptadecanoyllipoteichoic acid (n=24), linked, glucose substituted + 0.27043 L-isoleucine + 0.0079397 potassium + 0.34746 L-leucine + 0.3237 L-lysinium(1+) + 0.1135 L-methionine + 0.0079397 magnesium + 0.0079397 Mn2+ + 0.0079397 Menaquinone 8 + 0.0079397 Nicotinamide adenine dinucleotide + 0.0079397 Nicotinamide adenine dinucleotide phosphate + 0.0085871 phosphatidylethanolamine (dioctadecanoyl, n-C18:0) + 0.0085871 Phosphatidylethanolamine (14-methyl-hexadecanoyl, anteiso-C17) + 0.0085871 Phosphatidylethanolamine (15-methyl-hexadecanoyl, iso-C17) + 0.0085871 Phosphatidylglycerol (dioctadecanoyl, n-C18:0) + 0.0085871 Phosphatidylglycerol (14-methyl-hexadecanoyl, anteiso-C17) + 0.0085871 Phosphatidylglycerol (15-methyl-hexadecanoyl, iso-C17) + 0.17619 L-phenylalanine + 0.0079397 Protoheme + 0.16103 L-proline + Protein biosynthesis + 0.0079397 Putrescine + 0.0079397 Pyridoxal 5-phosphate + 0.0079397 Ubiquinone-8 + 0.0079397 Riboflavin + RNA transcription + 0.21675 L-serine + 0.0079397 Siroheme + 0.0079397 sulfate + 0.0079397 Spermidine + 0.0018061 Stearoyllipoteichoic acid (n=24), linked, unsubstituted + 0.0018061 Stearoyllipoteichoic acid (n=24), linked, N-acetyl-D-glucosamine + 0.0018061 Stearoyllipoteichoic acid (n=24), linked, D-alanine substituted + 0.0018061 Stearoyllipoteichoic acid (n=24), linked, glucose substituted + 0.0018061 minor teichoic acid (acetylgalactosamine glucose phosphate, n=30) + 0.0079397 5,6,7,8-Tetrahydrofolate + 0.0079397 Thiamine diphosphate + 0.18684 L-threonine + 0.054496 L-tryptophan + 0.11104 L-tyrosine + 0.0018061 Undecaprenyl diphosphate + 0.028225 UTP + 0.30772 L-valine + 0.0079397 Zinc => 0.0072242 Peptidoglycan polymer (n-1 subunits) + 41.257 ADP + 0.0079397 apoprotein + Produced biomass + 0.0079397 Cobinamide + 0.0079397 5,6-Dimethylbenzimidazole + 45.354 Water + 41.2491 hydrogenphosphate + 0.18489 Diphosphate